Path2Models BMID000000142815: alpha-Linolenic acid metabolism
Organism: Helicobacter pylori Rif1
2 reactions and 1 gene.
The model assigns no subsystems; reactions are grouped by the KEGG pathway of their KEGG reaction, so a group may be only a fragment of its pathway. Arrows are two-way because the pipeline did not curate directions.

reaction | equation | compartment | EC | gene rule | PMID
R07859 | alpha-linolenate + 1-acylglycerophosphocholine <-> a 1,2-diacyl-sn-glycero-3-phosphocholine + H2O | intracellular | 3.1.1.4 | C695_02565 | -
R07860 | 2-acylglycerophosphocholine + alpha-linolenate <-> a 1,2-diacyl-sn-glycero-3-phosphocholine + H2O | intracellular | 3.1.1.32 | C695_02565 | -